Organism: Homo sapiens
Category: Metabolic

## Description
A triglyceride (TG, triacylglycerol, TAG, or triacylglyceride) is an ester derived from glycerol and three fatty acids. Triglycerides are the main constituents of body fat in humans and other animals, as well as vegetable fat. They are also present in the blood to enable the bidirectional transference of adipose fat and blood glucose from the liver, and are a major component of human skin oils. (Wikipedia) De novo biosynthesis of triglycerides is also known as the phosphatidic acid pathway, and it is mainly associated with the liver and adipose tissue. All membrane-localized enzymes are coloured dark green in the image. First, dihydroxyacetone phosphate (or glycerone phosphate) from glycolysis is used by the cytosolic enzyme glycerol-3-phosphate dehydrogenase [NAD(+)] to synthesize sn-glycerol 3-phosphate. Second, the mitochondrial outer membrane enzyme glycerol-3-phosphate acyltransferase esterifies an acyl-group to the sn-1 position of sn-glycerol 3-phosphate to form 1-acyl-sn-glycerol 3-phosphate (lysophosphatidic acid or LPA). The next three steps are localized to the endoplasmic reticulum membrane. The enzyme 1-acyl-sn-glycerol-3-phosphate acyltransferase converts LPA into phosphatidic acid (1,2-diacyl-sn-glycerol 3-phosphate) by esterifying an acyl-group to the sn-2 position of the glycerol backbone. Next, magnesium-dependent phosphatidate phosphatase catalyzes the conversion of phosphatidic acid into diacylglycerol. Last, the enzyme diacylglycerol O-acyltransferase synthesizes triacylglycerol from diacylglycerol and a fatty acyl-CoA.

## Reactions
1. NADH + Dihydroxyacetone phosphate + Hydrogen Ion => NAD + Glycerol 3-phosphate; enzyme: Glycerol-3-phosphate dehydrogenase [NAD(+)], cytoplasmic (GPD1)
2. Eicosadienoyl-CoA + Glycerol 3-phosphate => Coenzyme A + LPA(20:2(11Z,14Z)/0:0); enzyme: Glycerol-3-phosphate acyltransferase 1, mitochondrial (GPAM)
3. Gondoyl-CoA + LPA(20:2(11Z,14Z)/0:0) => Coenzyme A + PA(20:2(11Z,14Z)/20:1(11Z)); enzyme: 1-acyl-sn-glycerol-3-phosphate acyltransferase alpha (AGPAT1)
4. PA(20:2(11Z,14Z)/20:1(11Z)) + Water => DG(20:2(11Z,14Z)/20:1(11Z)/0:0) + Phosphate; enzyme: Phosphatidate phosphatase LPIN1 (LPIN1)
5. DG(20:2(11Z,14Z)/20:1(11Z)/0:0) + Docosahexaenoyl-CoA => Coenzyme A + TG(20:2(11Z,14Z)/20:1(11Z)/22:6(4Z,7Z,10Z,13Z,16Z,19Z)); enzyme: Diacylglycerol O-acyltransferase 1 (DGAT1)

## Linked pathways
Glycolysis via Dihydroxyacetone phosphate

## Proteins
Glycerol-3-phosphate acyltransferase 1, mitochondrial (GPAM, Q9HCL2); Glycerol-3-phosphate dehydrogenase [NAD(+)], cytoplasmic (GPD1, P21695); 1-acyl-sn-glycerol-3-phosphate acyltransferase alpha (AGPAT1, Q99943); Diacylglycerol O-acyltransferase 1 (DGAT1, O75907); Phosphatidate phosphatase LPIN1 (LPIN1, Q14693)

## Metabolites
Coenzyme A; DG(20:2(11Z,14Z)/20:1(11Z)/0:0); Dihydroxyacetone phosphate; Docosahexaenoyl-CoA; Eicosadienoyl-CoA; Glycerol 3-phosphate; Gondoyl-CoA; Hydrogen Ion; LPA(20:2(11Z,14Z)/0:0); NAD; NADH; PA(20:2(11Z,14Z)/20:1(11Z)); Phosphate; TG(20:2(11Z,14Z)/20:1(11Z)/22:6(4Z,7Z,10Z,13Z,16Z,19Z)); Water

## References
PMID 18238778, PMID 21873652, PMID 16214399, PMID 8944226, PMID 24549054, PMID 7772607, PMID 14702039, PMID 17974005

Pathway: De Novo Triacylglycerol Biosynthesis TG(20:2(11Z,14Z)/20:1(11Z)/22:6(4Z,7Z,10Z,13Z,16Z,19Z)) (SMP0034675, PW035577)